A KEGG organism pathway
Organism: Limihaloglobus sulfuriphilus (Prokaryotes > Bacteria > Planctomycetota > Limihaloglobus)
Genes are placed on KEGG's reference pathway by orthology. The organism may not use every step.
Only part of this genome's gene assignments is listed here. (part 1 of 5)

Reaction sequence 1:
1) Pyruvate <=> (S)-2-Acetolactate. (S)-2-Acetolactate + CO2 <=> 2 Pyruvate (R00226, EC 2.2.1.6). Catalysed by acetolactate synthase I/II/III large subunit: ilvB (SMSP2_00982); acetolactate synthase I/III small subunit: ilvH (SMSP2_00983).
2) (S)-2-Acetolactate <=> 3-Hydroxy-3-methyl-2-oxobutanoic acid (R05071, EC 1.1.1.86). Catalysed by ketol-acid reductoisomerase: ilvC (SMSP2_00984).
3) 3-Hydroxy-3-methyl-2-oxobutanoic acid => (R)-2,3-Dihydroxy-3-methylbutanoate. (R)-2,3-Dihydroxy-3-methylbutanoate + NADP+ <=> 3-Hydroxy-3-methyl-2-oxobutanoic acid + NADPH + H+ (R04440, EC 1.1.1.86). Catalysed by ketol-acid reductoisomerase: ilvC.
  Alternative to steps 2-3: (S)-2-Acetolactate => (R)-2,3-Dihydroxy-3-methylbutanoate. (R)-2,3-Dihydroxy-3-methylbutanoate + NADP+ <=> (S)-2-Acetolactate + NADPH + H+ (R04439, EC 1.1.1.86). Catalysed by ketol-acid reductoisomerase: ilvC.
4) (R)-2,3-Dihydroxy-3-methylbutanoate <=> 3-Methyl-2-oxobutanoic acid. (R)-2,3-Dihydroxy-3-methylbutanoate <=> 3-Methyl-2-oxobutanoic acid + H2O (R04441, EC 4.2.1.9). Catalysed by dihydroxy-acid dehydratase: ilvD (SMSP2_00999).
5) 3-Methyl-2-oxobutanoic acid <=> L-Valine. L-Valine + 2-Oxoglutarate <=> 3-Methyl-2-oxobutanoic acid + L-Glutamate (R01214, EC 2.6.1.42). Catalysed by branched-chain amino acid aminotransferase: ilvE_1 (SMSP2_01240), ilvE_2 (SMSP2_01837).
6) New starting compound: 2-Oxobutanoate <=> (S)-2-Aceto-2-hydroxybutanoate. Pyruvate + 2-Oxobutanoate <=> (S)-2-Aceto-2-hydroxybutanoate + CO2 (R08648, EC 2.2.1.6). Catalysed by acetolactate synthase I/II/III large subunit: ilvB; acetolactate synthase I/III small subunit: ilvH.
7) (S)-2-Aceto-2-hydroxybutanoate <=> (R)-3-Hydroxy-3-methyl-2-oxopentanoate (R05069, EC 1.1.1.86). Catalysed by ketol-acid reductoisomerase: ilvC.
8) (R)-3-Hydroxy-3-methyl-2-oxopentanoate => (R)-2,3-Dihydroxy-3-methylpentanoate. (R)-2,3-Dihydroxy-3-methylpentanoate + NADP+ <=> (R)-3-Hydroxy-3-methyl-2-oxopentanoate + NADPH + H+ (R05068, EC 1.1.1.86). Catalysed by ketol-acid reductoisomerase: ilvC.
9) (R)-2,3-Dihydroxy-3-methylpentanoate <=> (S)-3-Methyl-2-oxopentanoic acid. (R)-2,3-Dihydroxy-3-methylpentanoate <=> (S)-3-Methyl-2-oxopentanoic acid + H2O (R05070, EC 4.2.1.9). Catalysed by dihydroxy-acid dehydratase: ilvD.
10) (S)-3-Methyl-2-oxopentanoic acid <=> L-Isoleucine. L-Isoleucine + 2-Oxoglutarate <=> (S)-3-Methyl-2-oxopentanoic acid + L-Glutamate (R02199, EC 2.6.1.42). Catalysed by branched-chain amino acid aminotransferase: ilvE_1, ilvE_2.

Reaction sequence 2:
1) 5-Phospho-alpha-D-ribose 1-diphosphate <=> 1-(5-Phospho-D-ribosyl)-ATP. 1-(5-Phospho-D-ribosyl)-ATP + Diphosphate <=> ATP + 5-Phospho-alpha-D-ribose 1-diphosphate (R01071, EC 2.4.2.17). Catalysed by ATP phosphoribosyltransferase: hisG (SMSP2_00616).
2) 1-(5-Phospho-D-ribosyl)-ATP <=> Phosphoribosyl-AMP. 1-(5-Phospho-D-ribosyl)-ATP + H2O <=> Phosphoribosyl-AMP + Diphosphate (R04035, EC 3.6.1.31). Catalysed by phosphoribosyl-ATP pyrophosphohydrolase: hisE (SMSP2_00615).
3) Phosphoribosyl-AMP <=> 5-(5-Phospho-D-ribosylaminoformimino)-1-(5-phosphoribosyl)-imidazole-4-carboxamide. Phosphoribosyl-AMP + H2O <=> 5-(5-Phospho-D-ribosylaminoformimino)-1-(5-phosphoribosyl)-imidazole-4-carboxamide (R04037, EC 3.5.4.19). Catalysed by phosphoribosyl-AMP cyclohydrolase: SMSP2_02058.
4) 5-(5-Phospho-D-ribosylaminoformimino)-1-(5-phosphoribosyl)-imidazole-4-carboxamide <=> N-(5'-Phospho-D-1'-ribulosylformimino)-5-amino-1-(5''-phospho-D-ribosyl)-4-imidazolecarboxamide (R04640, EC 5.3.1.16). Catalysed by phosphoribosylformimino-5-aminoimidazole carboxamide ribotide isomerase: hisA (SMSP2_01629).
5) N-(5'-Phospho-D-1'-ribulosylformimino)-5-amino-1-(5''-phospho-D-ribosyl)-4-imidazolecarboxamide <=> D-erythro-1-(Imidazol-4-yl)glycerol 3-phosphate. N-(5'-Phospho-D-1'-ribulosylformimino)-5-amino-1-(5''-phospho-D-ribosyl)-4-imidazolecarboxamide + L-Glutamine <=> D-erythro-1-(Imidazol-4-yl)glycerol 3-phosphate + 1-(5'-Phosphoribosyl)-5-amino-4-imidazolecarboxamide + L-Glutamate (R04558, EC 4.3.2.10). Catalysed by imidazole glycerol-phosphate synthase subunit HisF: hisF (SMSP2_00367); imidazole glycerol-phosphate synthase subunit HisH: hisH1 (SMSP2_00366).
6) D-erythro-1-(Imidazol-4-yl)glycerol 3-phosphate <=> 3-(Imidazol-4-yl)-2-oxopropyl phosphate. D-erythro-1-(Imidazol-4-yl)glycerol 3-phosphate <=> 3-(Imidazol-4-yl)-2-oxopropyl phosphate + H2O (R03457, EC 4.2.1.19). Catalysed by imidazoleglycerol-phosphate dehydratase: hisB (SMSP2_02034).
7) 3-(Imidazol-4-yl)-2-oxopropyl phosphate <=> L-Histidinol phosphate. L-Histidinol phosphate + 2-Oxoglutarate <=> 3-(Imidazol-4-yl)-2-oxopropyl phosphate + L-Glutamate (R03243, EC 2.6.1.9). Catalysed by histidinol-phosphate aminotransferase: hisC (SMSP2_02035).
8) L-Histidinol phosphate <=> L-Histidinol. L-Histidinol phosphate + H2O <=> L-Histidinol + Orthophosphate (R03013, EC 3.1.3.15). Catalysed by histidinol-phosphatase (PHP family): hisK (SMSP2_02316).
9) L-Histidinol <=> L-Histidinal. L-Histidinol + NAD+ <=> L-Histidinal + NADH + H+ (R03012, EC 1.1.1.23). Catalysed by histidinol dehydrogenase: hisD (SMSP2_01459).
10) L-Histidinal <=> L-Histidine. L-Histidinal + H2O + NAD+ <=> L-Histidine + NADH + H+ (R01163, EC 1.1.1.23). Catalysed by histidinol dehydrogenase: hisD.

Reaction sequence 3:
1) GTP <=> 2,5-Diamino-6-(5-phospho-D-ribosylamino)pyrimidin-4(3H)-one. GTP + 4 H2O <=> Formate + 2,5-Diamino-6-(5-phospho-D-ribosylamino)pyrimidin-4(3H)-one + 2 Orthophosphate (R00425, EC 3.5.4.25). Catalysed by 3,4-dihydroxy 2-butanone 4-phosphate synthase / GTP cyclohydrolase II: ribBA (SMSP2_02951).
2) 2,5-Diamino-6-(5-phospho-D-ribosylamino)pyrimidin-4(3H)-one <=> 5-Amino-6-(5'-phosphoribosylamino)uracil. 2,5-Diamino-6-(5-phospho-D-ribosylamino)pyrimidin-4(3H)-one + H2O <=> 5-Amino-6-(5'-phosphoribosylamino)uracil + Ammonia (R03459, EC 3.5.4.26). Catalysed by diaminohydroxyphosphoribosylaminopyrimidine deaminase / 5-amino-6-(5-phosphoribosylamino)uracil reductase: ribD (SMSP2_02822).
3) 5-Amino-6-(5'-phosphoribosylamino)uracil <=> 5-Amino-6-(5'-phospho-D-ribitylamino)uracil. 5-Amino-6-(5'-phospho-D-ribitylamino)uracil + NADP+ <=> 5-Amino-6-(5'-phosphoribosylamino)uracil + NADPH + H+ (R03458, EC 1.1.1.193). Catalysed by diaminohydroxyphosphoribosylaminopyrimidine deaminase / 5-amino-6-(5-phosphoribosylamino)uracil reductase: ribD.
4) 5-Amino-6-(5'-phospho-D-ribitylamino)uracil <=> 5-Amino-6-(1-D-ribitylamino)uracil. 5-Amino-6-(5'-phospho-D-ribitylamino)uracil + H2O <=> 5-Amino-6-(1-D-ribitylamino)uracil + Orthophosphate (R07280, EC 3.1.3.104). Catalysed by 5-amino-6-(5-phospho-D-ribitylamino)uracil phosphatase: yigL (SMSP2_00804).
5) New starting compound: D-Ribulose 5-phosphate <=> L-3,4-Dihydroxybutan-2-one 4-phosphate. D-Ribulose 5-phosphate <=> L-3,4-Dihydroxybutan-2-one 4-phosphate + Formate (R07281, EC 4.1.99.12). Catalysed by 3,4-dihydroxy 2-butanone 4-phosphate synthase / GTP cyclohydrolase II: ribBA.
6) 5-Amino-6-(1-D-ribitylamino)uracil + L-3,4-Dihydroxybutan-2-one 4-phosphate <=> 6,7-Dimethyl-8-(D-ribityl)lumazine. 5-Amino-6-(1-D-ribitylamino)uracil + L-3,4-Dihydroxybutan-2-one 4-phosphate <=> 6,7-Dimethyl-8-(D-ribityl)lumazine + 2 H2O + Orthophosphate (R04457, EC 2.5.1.78). Catalysed by 6,7-dimethyl-8-ribityllumazine synthase: ribH (SMSP2_01559).
7) 6,7-Dimethyl-8-(D-ribityl)lumazine <=> Riboflavin. 2 6,7-Dimethyl-8-(D-ribityl)lumazine <=> Riboflavin + 5-Amino-6-(1-D-ribitylamino)uracil (R00066, EC 2.5.1.9). Catalysed by riboflavin synthase: ribE (SMSP2_00606).
8) Riboflavin <=> FMN. ATP + Riboflavin <=> ADP + FMN (R00549, EC 2.7.1.26). Catalysed by riboflavin kinase / FMN adenylyltransferase: ribF (SMSP2_02694).
9) FMN <=> FAD. ATP + FMN <=> Diphosphate + FAD (R00161, EC 2.7.7.2). Catalysed by riboflavin kinase / FMN adenylyltransferase: ribF.

Reaction sequence 4:
1) L-Aspartate <=> 4-Phospho-L-aspartate. ATP + L-Aspartate <=> ADP + 4-Phospho-L-aspartate (R00480, EC 2.7.2.4). Catalysed by aspartate kinase: lysC (SMSP2_01671).
2) 4-Phospho-L-aspartate <=> L-Aspartate 4-semialdehyde. L-Aspartate 4-semialdehyde + Orthophosphate + NADP+ <=> 4-Phospho-L-aspartate + NADPH + H+ (R02291, EC 1.2.1.11). Catalysed by aspartate-semialdehyde dehydrogenase: asd (SMSP2_02599).
3) L-Aspartate 4-semialdehyde <=> (2S,4S)-4-Hydroxy-2,3,4,5-tetrahydrodipicolinate. L-Aspartate 4-semialdehyde + Pyruvate <=> (2S,4S)-4-Hydroxy-2,3,4,5-tetrahydrodipicolinate + H2O (R10147, EC 4.3.3.7). Catalysed by 4-hydroxy-tetrahydrodipicolinate synthase: dapA_1 (SMSP2_00187), dapA_2 (SMSP2_00834), dapA_3 (SMSP2_00845), dapA_4 (SMSP2_01511), dapA_5 (SMSP2_01840).
4) (2S,4S)-4-Hydroxy-2,3,4,5-tetrahydrodipicolinate <=> 2,3,4,5-Tetrahydrodipicolinate. 2,3,4,5-Tetrahydrodipicolinate + NAD+ + H2O <=> (2S,4S)-4-Hydroxy-2,3,4,5-tetrahydrodipicolinate + NADH + H+ (R04198, EC 1.17.1.8). Catalysed by 4-hydroxy-tetrahydrodipicolinate reductase: dapB (SMSP2_00730). Alternatively: 2,3,4,5-Tetrahydrodipicolinate + NADP+ + H2O <=> (2S,4S)-4-Hydroxy-2,3,4,5-tetrahydrodipicolinate + NADPH + H+ (R04199, EC 1.17.1.8). Catalysed by 4-hydroxy-tetrahydrodipicolinate reductase: dapB.
5) 2,3,4,5-Tetrahydrodipicolinate <=> LL-2,6-Diaminoheptanedioate. LL-2,6-Diaminoheptanedioate + 2-Oxoglutarate <=> 2,3,4,5-Tetrahydrodipicolinate + L-Glutamate + H2O (R07613, EC 2.6.1.83). Catalysed by LL-diaminopimelate aminotransferase: dapL (SMSP2_01242).
6) LL-2,6-Diaminoheptanedioate <=> meso-2,6-Diaminoheptanedioate (R02735, EC 5.1.1.7). Catalysed by diaminopimelate epimerase: dapF (SMSP2_01466).
7) meso-2,6-Diaminoheptanedioate <=> L-Lysine. meso-2,6-Diaminoheptanedioate <=> L-Lysine + CO2 (R00451, EC 4.1.1.20). Catalysed by diaminopimelate decarboxylase: lysA (SMSP2_00796).

Reaction sequence 5:
1) GTP <=> Formamidopyrimidine nucleoside triphosphate. GTP + H2O <=> Formamidopyrimidine nucleoside triphosphate (R00428, EC 3.5.4.16). Catalysed by GTP cyclohydrolase IA: folE (SMSP2_01248).
2) Formamidopyrimidine nucleoside triphosphate <=> 2,5-Diaminopyrimidine nucleoside triphosphate. Formamidopyrimidine nucleoside triphosphate + H2O <=> 2,5-Diaminopyrimidine nucleoside triphosphate + Formate (R05046, EC 3.5.4.16). Catalysed by GTP cyclohydrolase IA: folE.
3) 2,5-Diaminopyrimidine nucleoside triphosphate <=> 2,5-Diamino-6-(5'-triphosphoryl-3',4'-trihydroxy-2'-oxopentyl)-amino-4-oxopyrimidine (R05048, EC 3.5.4.16). Catalysed by GTP cyclohydrolase IA: folE.
4) 2,5-Diamino-6-(5'-triphosphoryl-3',4'-trihydroxy-2'-oxopentyl)-amino-4-oxopyrimidine <=> 7,8-Dihydroneopterin 3'-triphosphate. 7,8-Dihydroneopterin 3'-triphosphate + H2O <=> 2,5-Diamino-6-(5'-triphosphoryl-3',4'-trihydroxy-2'-oxopentyl)-amino-4-oxopyrimidine (R04639, EC 3.5.4.16). Catalysed by GTP cyclohydrolase IA: folE.
5) 7,8-Dihydroneopterin 3'-triphosphate <=> 6-Carboxy-5,6,7,8-tetrahydropterin. 7,8-Dihydroneopterin 3'-triphosphate + H2O <=> 6-Carboxy-5,6,7,8-tetrahydropterin + Acetaldehyde + Triphosphate (R09959, EC 4.1.2.50). Catalysed by 6-pyruvoyltetrahydropterin/6-carboxytetrahydropterin synthase: queD (SMSP2_00509), SMSP2_01247.
6) 6-Carboxy-5,6,7,8-tetrahydropterin <=> 7-Carboxy-7-carbaguanine. 6-Carboxy-5,6,7,8-tetrahydropterin <=> 7-Carboxy-7-carbaguanine + Ammonia (R10002, EC 4.3.99.3). Catalysed by 7-carboxy-7-deazaguanine synthase: queE (SMSP2_01015).
7) 7-Carboxy-7-carbaguanine <=> 7-Cyano-7-carbaguanine. 2 ATP + Ammonia + 7-Carboxy-7-carbaguanine <=> 2 AMP + 2 Diphosphate + 7-Cyano-7-carbaguanine (R09978, EC 6.3.4.20). Catalysed by 7-cyano-7-deazaguanine synthase: queC (SMSP2_01264).
8) 7-Cyano-7-carbaguanine <=> 7-Aminomethyl-7-carbaguanine. 7-Aminomethyl-7-carbaguanine + 2 NADP+ <=> 7-Cyano-7-carbaguanine + 2 NADPH + 2 H+ (R07605, EC 1.7.1.13). Catalysed by 7-cyano-7-deazaguanine reductase: queF (SMSP2_01265).

Reaction sequence 6:
1) Phosphoenolpyruvate + D-Erythrose 4-phosphate <=> 2-Dehydro-3-deoxy-D-arabino-heptonate 7-phosphate. Phosphoenolpyruvate + D-Erythrose 4-phosphate + H2O <=> 2-Dehydro-3-deoxy-D-arabino-heptonate 7-phosphate + Orthophosphate (R01826, EC 2.5.1.54). Catalysed by 3-deoxy-7-phosphoheptulonate synthase: aroF (SMSP2_01131).
2) 2-Dehydro-3-deoxy-D-arabino-heptonate 7-phosphate <=> 3-Dehydroquinate. 2-Dehydro-3-deoxy-D-arabino-heptonate 7-phosphate <=> 3-Dehydroquinate + Orthophosphate (R03083, EC 4.2.3.4). Catalysed by 3-dehydroquinate synthase: aroB (SMSP2_01129).
3) 3-Dehydroquinate <=> 3-Dehydroshikimate. 3-Dehydroquinate <=> 3-Dehydroshikimate + H2O (R03084, EC 4.2.1.10). Catalysed by 3-dehydroquinate dehydratase / shikimate dehydrogenase: aroE (SMSP2_02774).
4) 3-Dehydroshikimate <=> Shikimate. Shikimate + NADP+ <=> 3-Dehydroshikimate + NADPH + H+ (R02413, EC 1.1.1.25). Catalysed by 3-dehydroquinate dehydratase / shikimate dehydrogenase: aroE.
5) Shikimate <=> Shikimate 3-phosphate. ATP + Shikimate <=> ADP + Shikimate 3-phosphate (R02412, EC 2.7.1.71). Catalysed by shikimate kinase: aroK (SMSP2_01128).
6) Shikimate 3-phosphate <=> 5-O-(1-Carboxyvinyl)-3-phosphoshikimate. Phosphoenolpyruvate + Shikimate 3-phosphate <=> Orthophosphate + 5-O-(1-Carboxyvinyl)-3-phosphoshikimate (R03460, EC 2.5.1.19). Catalysed by 3-phosphoshikimate 1-carboxyvinyltransferase: aroA (SMSP2_01127).
7) 5-O-(1-Carboxyvinyl)-3-phosphoshikimate <=> Chorismate. 5-O-(1-Carboxyvinyl)-3-phosphoshikimate <=> Chorismate + Orthophosphate (R01714, EC 4.2.3.5). Catalysed by chorismate synthase: aroC (SMSP2_01126).

Reaction sequence 7:
1) Oxaloacetate + Acetyl-CoA <=> Citrate. Citrate + CoA <=> Acetyl-CoA + H2O + Oxaloacetate (R00351, EC 2.3.3.1, 2.3.3.5). Catalysed by citrate synthase: gltA (SMSP2_02113).
2) Citrate <=> Isocitrate. Citrate <=> cis-Aconitate + H2O (R01325, EC 4.2.1.3). Catalysed by aconitate hydratase: dmdA_1 (SMSP2_00062). Then: Isocitrate <=> cis-Aconitate + H2O (R01900, EC 4.2.1.3). Catalysed by aconitate hydratase: dmdA_1. Alternatively: Citrate <=> Isocitrate (R01324, EC 4.2.1.3). Catalysed by aconitate hydratase: dmdA_1.
3) Isocitrate <=> 2-Oxoglutarate. Isocitrate + NADP+ <=> Oxalosuccinate + NADPH + H+ (R01899, EC 1.1.1.42). Catalysed by isocitrate dehydrogenase: icd (SMSP2_02581). Then: Oxalosuccinate <=> 2-Oxoglutarate + CO2 (R00268, EC 1.1.1.42). Catalysed by isocitrate dehydrogenase: icd. Alternatively: Isocitrate + NADP+ <=> 2-Oxoglutarate + CO2 + NADPH + H+ (R00267, EC 1.1.1.42). Catalysed by isocitrate dehydrogenase: icd.

Reaction sequence 8:
1) Chorismate <=> Anthranilate. Chorismate + Ammonia <=> Anthranilate + Pyruvate + H2O (R00985, EC 4.1.3.27). Catalysed by anthranilate synthase component I: trpE (SMSP2_01138); anthranilate synthase component II: pabA (SMSP2_01137). Alternatively: Chorismate + L-Glutamine <=> Anthranilate + Pyruvate + L-Glutamate (R00986, EC 4.1.3.27). Catalysed by anthranilate synthase component I: trpE; anthranilate synthase component II: pabA.
2) Anthranilate <=> N-(5-Phospho-D-ribosyl)anthranilate. N-(5-Phospho-D-ribosyl)anthranilate + Diphosphate <=> Anthranilate + 5-Phospho-alpha-D-ribose 1-diphosphate (R01073, EC 2.4.2.18). Catalysed by anthranilate phosphoribosyltransferase: trpD (SMSP2_01136).
3) N-(5-Phospho-D-ribosyl)anthranilate <=> 1-(2-Carboxyphenylamino)-1-deoxy-D-ribulose 5-phosphate (R03509, EC 5.3.1.24). Catalysed by phosphoribosylanthranilate isomerase: trpF (SMSP2_01134).
4) 1-(2-Carboxyphenylamino)-1-deoxy-D-ribulose 5-phosphate <=> Indoleglycerol phosphate. 1-(2-Carboxyphenylamino)-1-deoxy-D-ribulose 5-phosphate <=> Indoleglycerol phosphate + CO2 + H2O (R03508, EC 4.1.1.48). Catalysed by indole-3-glycerol phosphate synthase: trpC (SMSP2_01135).
5) Indoleglycerol phosphate <=> L-Tryptophan. L-Serine + Indoleglycerol phosphate <=> L-Tryptophan + D-Glyceraldehyde 3-phosphate + H2O (R02722, EC 4.2.1.20). Catalysed by tryptophan synthase alpha chain: trpA (SMSP2_01132); tryptophan synthase beta chain: trpB_1 (SMSP2_01133); tryptophan synthase beta chain: trpB_2 (SMSP2_01726).

Reaction sequence 9:
1) L-Glutamate <=> N-Acetyl-L-glutamate. Acetyl-CoA + L-Glutamate <=> CoA + N-Acetyl-L-glutamate (R00259, EC 2.3.1.1). Catalysed by amino-acid N-acetyltransferase: argA (SMSP2_02029); glutamate N-acetyltransferase / amino-acid N-acetyltransferase: argJ (SMSP2_00044).
2) N-Acetyl-L-glutamate <=> N-Acetyl-L-glutamate 5-phosphate. ATP + N-Acetyl-L-glutamate <=> ADP + N-Acetyl-L-glutamate 5-phosphate (R02649, EC 2.7.2.8). Catalysed by acetylglutamate kinase: argB (SMSP2_00685).
3) N-Acetyl-L-glutamate 5-phosphate <=> N-Acetyl-L-glutamate 5-semialdehyde. N-Acetyl-L-glutamate 5-semialdehyde + Orthophosphate + NADP+ <=> N-Acetyl-L-glutamate 5-phosphate + NADPH + H+ (R03443, EC 1.2.1.38). Catalysed by N-acetyl-gamma-glutamyl-phosphate reductase: argC (SMSP2_01842).
4) N-Acetyl-L-glutamate 5-semialdehyde <=> N-Acetylornithine. N-Acetylornithine + 2-Oxoglutarate <=> N-Acetyl-L-glutamate 5-semialdehyde + L-Glutamate (R02283, EC 2.6.1.11). Catalysed by acetylornithine/N-succinyldiaminopimelate aminotransferase: argD (SMSP2_00686).
5) N-Acetylornithine <=> L-Ornithine. N-Acetylornithine + H2O <=> Acetate + L-Ornithine (R00669, EC 3.5.1.16). Catalysed by acetylornithine deacetylase: argE (SMSP2_02022). Alternatively: N-Acetylornithine + L-Glutamate <=> L-Ornithine + N-Acetyl-L-glutamate (R02282, EC 2.3.1.35). Catalysed by glutamate N-acetyltransferase / amino-acid N-acetyltransferase: argJ.

Reaction sequence 10:
1) IMP <=> Xanthosine 5'-phosphate. IMP + NAD+ + H2O <=> Xanthosine 5'-phosphate + NADH + H+ (R01130, EC 1.1.1.205). Catalysed by IMP dehydrogenase: guaB (SMSP2_00599).
2) Xanthosine 5'-phosphate <=> GMP. ATP + Xanthosine 5'-phosphate + Ammonia <=> AMP + Diphosphate + GMP (R01230, EC 6.3.5.2). Catalysed by GMP synthase (glutamine-hydrolysing): guaA (SMSP2_00608). Alternatively: ATP + Xanthosine 5'-phosphate + L-Glutamine + H2O <=> AMP + Diphosphate + GMP + L-Glutamate (R01231, EC 6.3.5.2). Catalysed by GMP synthase (glutamine-hydrolysing): guaA.
3) GMP <=> GDP. ATP + GMP <=> ADP + GDP (R00332, EC 2.7.4.8). Catalysed by guanylate kinase: gmk (SMSP2_00494).
4) GDP <=> GTP. ATP + GDP <=> ADP + GTP (R00330, EC 2.7.4.6). Catalysed by nucleoside-diphosphate kinase: ndk (SMSP2_02841).

Reaction sequence 11:
1) UMP <=> UDP. ATP + UMP <=> ADP + UDP (R00158, EC 2.7.4.22). Catalysed by uridylate kinase: pyrH (SMSP2_02154).
2) UDP <=> UTP. ATP + UDP <=> ADP + UTP (R00156, EC 2.7.4.6). Catalysed by nucleoside-diphosphate kinase: ndk.
3) UTP <=> CTP. ATP + UTP + Ammonia <=> ADP + Orthophosphate + CTP (R00571, EC 6.3.4.2). Catalysed by CTP synthase: pyrG (SMSP2_01456). Alternatively: ATP + UTP + L-Glutamine + H2O <=> ADP + Orthophosphate + CTP + L-Glutamate (R00573, EC 6.3.4.2). Catalysed by CTP synthase: pyrG.
4) CTP <=> CDP. ATP + CDP <=> ADP + CTP (R00570, EC 2.7.4.6). Catalysed by nucleoside-diphosphate kinase: ndk.

Reaction sequence 12:
1) beta-D-Glucose 6-phosphate <=> D-Glucono-1,5-lactone 6-phosphate. beta-D-Glucose 6-phosphate + NADP+ <=> D-Glucono-1,5-lactone 6-phosphate + NADPH + H+ (R02736, EC 1.1.1.363, 1.1.1.49). Catalysed by glucose-6-phosphate 1-dehydrogenase: zwf (SMSP2_00634). Alternatively: beta-D-Glucose 6-phosphate + NAD+ <=> D-Glucono-1,5-lactone 6-phosphate + NADH + H+ (R10907, EC 1.1.1.363). Catalysed by glucose-6-phosphate 1-dehydrogenase: zwf.
2) D-Glucono-1,5-lactone 6-phosphate <=> 6-Phospho-D-gluconate. D-Glucono-1,5-lactone 6-phosphate + H2O <=> 6-Phospho-D-gluconate (R02035, EC 3.1.1.31). Catalysed by 6-phosphogluconolactonase: pgl (SMSP2_02368).
3) 6-Phospho-D-gluconate <=> D-Ribulose 5-phosphate. 6-Phospho-D-gluconate + NADP+ <=> D-Ribulose 5-phosphate + CO2 + NADPH + H+ (R01528, EC 1.1.1.44). Catalysed by 6-phosphogluconate dehydrogenase: gndA (SMSP2_02679). Alternatively: 6-Phospho-D-gluconate + NAD+ <=> D-Ribulose 5-phosphate + CO2 + NADH + H+ (R10221, EC 1.1.1.343). Catalysed by 6-phosphogluconate dehydrogenase: gndA.

Reaction sequence 13:
1) L-Aspartate <=> Iminoaspartate. L-Aspartate + Oxygen <=> Iminoaspartate + Hydrogen peroxide (R00481, EC 1.4.3.16). Catalysed by L-aspartate oxidase: nadB (SMSP2_01000).
2) Iminoaspartate <=> Quinolinate. Quinolinate + 2 H2O + Orthophosphate <=> Iminoaspartate + Glycerone phosphate (R04292, EC 2.5.1.72). Catalysed by quinolinate synthase: nadA (SMSP2_02730).
3) Quinolinate <=> Nicotinate D-ribonucleotide. Nicotinate D-ribonucleotide + Diphosphate + CO2 <=> Quinolinate + 5-Phospho-alpha-D-ribose 1-diphosphate (R03348, EC 2.4.2.19). Catalysed by nicotinate-nucleotide pyrophosphorylase (carboxylating): nadC (SMSP2_01906).
4) Nicotinate D-ribonucleotide <=> Deamino-NAD+. ATP + Nicotinate D-ribonucleotide <=> Diphosphate + Deamino-NAD+ (R03005, EC 2.7.7.18). Catalysed by nicotinate-nucleotide adenylyltransferase: nadD (SMSP2_01455).
5) Deamino-NAD+ <=> NAD+. ATP + Deamino-NAD+ + L-Glutamine + H2O <=> AMP + Diphosphate + NAD+ + L-Glutamate (R00257, EC 6.3.5.1). Catalysed by NAD+ synthase (glutamine-hydrolysing): nadE (SMSP2_00365).

Reaction sequence 14:
1) Pantothenate <=> D-4'-Phosphopantothenate. ATP + Pantothenate <=> ADP + D-4'-Phosphopantothenate (R03018, EC 2.7.1.33). Catalysed by type III pantothenate kinase: coaX (SMSP2_02893).
2) D-4'-Phosphopantothenate <=> (R)-4'-Phosphopantothenoyl-L-cysteine. CTP + D-4'-Phosphopantothenate + L-Cysteine <=> CMP + Diphosphate + (R)-4'-Phosphopantothenoyl-L-cysteine (R04231, EC 6.3.2.5). Catalysed by phosphopantothenoylcysteine decarboxylase / phosphopantothenate---cysteine ligase: coaBC_1 (SMSP2_00491).
3) (R)-4'-Phosphopantothenoyl-L-cysteine <=> Pantetheine 4'-phosphate. (R)-4'-Phosphopantothenoyl-L-cysteine <=> Pantetheine 4'-phosphate + CO2 (R03269, EC 4.1.1.36). Catalysed by phosphopantothenoylcysteine decarboxylase: coaBC_2 (SMSP2_00492); phosphopantothenoylcysteine decarboxylase / phosphopantothenate---cysteine ligase: coaBC_1.
4) Pantetheine 4'-phosphate <=> Dephospho-CoA. ATP + Pantetheine 4'-phosphate <=> Diphosphate + Dephospho-CoA (R03035, EC 2.7.7.3). Catalysed by pantetheine-phosphate adenylyltransferase: coaD (SMSP2_00508).
5) Dephospho-CoA <=> CoA. ATP + Dephospho-CoA <=> ADP + CoA (R00130, EC 2.7.1.24). Catalysed by dephospho-CoA kinase: coaE (SMSP2_00298).

Reaction sequence 15:
1) IMP <=> N6-(1,2-Dicarboxyethyl)-AMP. GTP + IMP + L-Aspartate <=> GDP + Orthophosphate + N6-(1,2-Dicarboxyethyl)-AMP (R01135, EC 6.3.4.4). Catalysed by adenylosuccinate synthase: purA (SMSP2_00268).
2) N6-(1,2-Dicarboxyethyl)-AMP <=> AMP. N6-(1,2-Dicarboxyethyl)-AMP <=> Fumarate + AMP (R01083, EC 4.3.2.2). Catalysed by adenylosuccinate lyase: purB (SMSP2_00532).
3) AMP <=> ADP. ATP + AMP <=> 2 ADP (R00127, EC 2.7.4.3). Catalysed by adenylate kinase: adk (SMSP2_02415).
4) ADP <=> ATP. ATP + NDP <=> ADP + Nucleoside triphosphate (R00331, EC 2.7.4.6). Catalysed by nucleoside-diphosphate kinase: ndk.

Reaction sequence 16:
1) D-Ribulose 5-phosphate <=> D-Arabinose 5-phosphate. D-Arabinose 5-phosphate <=> D-Ribulose 5-phosphate (R01530, EC 5.3.1.13). Catalysed by arabinose-5-phosphate isomerase: kdsD (SMSP2_02254).
2) D-Arabinose 5-phosphate <=> 3-Deoxy-D-manno-octulosonate 8-phosphate. 3-Deoxy-D-manno-octulosonate 8-phosphate + Orthophosphate <=> Phosphoenolpyruvate + D-Arabinose 5-phosphate + H2O (R03254, EC 2.5.1.55). Catalysed by 2-dehydro-3-deoxyphosphooctonate aldolase (KDO 8-P synthase): kdsA (SMSP2_00960).
3) 3-Deoxy-D-manno-octulosonate 8-phosphate <=> 3-Deoxy-D-manno-octulosonate. 3-Deoxy-D-manno-octulosonate 8-phosphate + H2O <=> 3-Deoxy-D-manno-octulosonate + Orthophosphate (R03350, EC 3.1.3.45). Catalysed by 3-deoxy-D-manno-octulosonate 8-phosphate phosphatase (KDO 8-P phosphatase): kdsC (SMSP2_02255).
4) 3-Deoxy-D-manno-octulosonate <=> CMP-3-deoxy-D-manno-octulosonate. CTP + 3-Deoxy-D-manno-octulosonate <=> Diphosphate + CMP-3-deoxy-D-manno-octulosonate (R03351, EC 2.7.7.38). Catalysed by 3-deoxy-manno-octulosonate cytidylyltransferase (CMP-KDO synthetase): kpsU (SMSP2_01457).

Reaction sequence 17:
1) Tetrahydrofolate <=> 5,10-Methylenetetrahydrofolate. 5,10-Methylenetetrahydrofolate + Glycine + H2O <=> Tetrahydrofolate + L-Serine (R00945, EC 2.1.2.1). Catalysed by glycine hydroxymethyltransferase: glyA (SMSP2_00942).
2) 5,10-Methylenetetrahydrofolate <=> 5,10-Methenyltetrahydrofolate. 5,10-Methylenetetrahydrofolate + NADP+ <=> 5,10-Methenyltetrahydrofolate + NADPH (R01220, EC 1.5.1.5). Catalysed by methylenetetrahydrofolate dehydrogenase (NADP+) / methenyltetrahydrofolate cyclohydrolase / formyltetrahydrofolate synthetase: fhs (SMSP2_00980); methylenetetrahydrofolate dehydrogenase (NADP+) / methenyltetrahydrofolate cyclohydrolase: folD (SMSP2_00993).
3) 5,10-Methenyltetrahydrofolate <=> 10-Formyltetrahydrofolate. 5,10-Methenyltetrahydrofolate + H2O <=> 10-Formyltetrahydrofolate + H+ (R01655, EC 3.5.4.9). Catalysed by methylenetetrahydrofolate dehydrogenase (NADP+) / methenyltetrahydrofolate cyclohydrolase / formyltetrahydrofolate synthetase: fhs; methylenetetrahydrofolate dehydrogenase (NADP+) / methenyltetrahydrofolate cyclohydrolase: folD.
4) 10-Formyltetrahydrofolate <=> Tetrahydrofolate. Tetrahydrofolate + Formate + ATP <=> ADP + Orthophosphate + 10-Formyltetrahydrofolate (R00943, EC 6.3.4.3). Catalysed by methylenetetrahydrofolate dehydrogenase (NADP+) / methenyltetrahydrofolate cyclohydrolase / formyltetrahydrofolate synthetase: fhs.

Reaction sequence 18:
1) 3-Methyl-2-oxobutanoic acid + Acetyl-CoA <=> alpha-Isopropylmalate. alpha-Isopropylmalate + CoA <=> Acetyl-CoA + 3-Methyl-2-oxobutanoic acid + H2O (R01213, EC 2.3.3.13). Catalysed by 2-isopropylmalate synthase: leuA_1 (SMSP2_01025), leuA_2 (SMSP2_01197).
2) alpha-Isopropylmalate => (2R,3S)-3-Isopropylmalate. alpha-Isopropylmalate <=> 2-Isopropylmaleate + H2O (R03968, EC 4.2.1.33). Catalysed by 3-isopropylmalate/(R)-2-methylmalate dehydratase large subunit: dmdA_2 (SMSP2_01024); 3-isopropylmalate/(R)-2-methylmalate dehydratase small subunit: dmdB (SMSP2_00998). Then: (2R,3S)-3-Isopropylmalate <=> 2-Isopropylmaleate + H2O (R04001, EC 4.2.1.33). Catalysed by 3-isopropylmalate/(R)-2-methylmalate dehydratase large subunit: dmdA_2; 3-isopropylmalate/(R)-2-methylmalate dehydratase small subunit: dmdB.
3) (2R,3S)-3-Isopropylmalate <=> 4-Methyl-2-oxopentanoate. (2R,3S)-3-Isopropylmalate + NAD+ <=> (2S)-2-Isopropyl-3-oxosuccinate + NADH + H+ (R04426, EC 1.1.1.85). Catalysed by 3-isopropylmalate dehydrogenase: leuB (SMSP2_00996). Then: 4-Methyl-2-oxopentanoate + CO2 <=> (2S)-2-Isopropyl-3-oxosuccinate (R01652). Non-enzymatic.

Reaction sequence 19 (genes listed for only part of it):
1) Acetyl-CoA <=> Malonyl-CoA. ATP + Acetyl-CoA + HCO3- <=> ADP + Orthophosphate + Malonyl-CoA (R00742, EC 6.4.1.2). Catalysed by acetyl-CoA carboxylase, biotin carboxylase subunit: accC (SMSP2_02363); acetyl-CoA carboxylase carboxyl transferase subunit alpha: accA (SMSP2_02802); acetyl-CoA carboxylase carboxyl transferase subunit beta: accD (SMSP2_02036); acetyl-CoA carboxylase biotin carboxyl carrier protein: accB (SMSP2_02364).
2) Malonyl-CoA <=> Malonyl-[acyl-carrier protein]. Malonyl-CoA + Acyl-carrier protein <=> CoA + Malonyl-[acyl-carrier protein] (R01626, EC 2.3.1.39). Catalysed by [acyl-carrier-protein] S-malonyltransferase: fabD (SMSP2_02190).
3) From the substrate of step 1: Acetyl-CoA <=> Acetyl-[acyl-carrier protein]. Reaction R01624.
4) Acetyl-[acyl-carrier protein] + Malonyl-[acyl-carrier protein] <=> Acetoacetyl-[acp]. Acetyl-[acyl-carrier protein] + Malonyl-[acyl-carrier protein] <=> Acetoacetyl-[acp] + CO2 + Acyl-carrier protein (R04355, EC 2.3.1.179). Catalysed by 3-oxoacyl-[acyl-carrier-protein] synthase II: fabF_1 (SMSP2_01235), fabF_2 (SMSP2_01236), fabF_3 (SMSP2_02187).
  Alternative to steps 3-4: Acetyl-CoA + Malonyl-[acyl-carrier protein] <=> Acetoacetyl-[acp]. Acetyl-CoA + Malonyl-[acyl-carrier protein] <=> Acetoacetyl-[acp] + CoA + CO2 (R10707, EC 2.3.1.180). Catalysed by 3-oxoacyl-[acyl-carrier-protein] synthase III: fabH_1 (SMSP2_02191), fabH_2 (SMSP2_02829).

Reaction sequence 20:
1) Pyruvate + Thiamin diphosphate => 2-(alpha-Hydroxyethyl)thiamine diphosphate. Pyruvate + Thiamin diphosphate <=> 2-(alpha-Hydroxyethyl)thiamine diphosphate + CO2 (R00014, EC 1.2.4.1, 2.2.1.6). Catalysed by pyruvate dehydrogenase E1 component subunit alpha: acoA_1 (SMSP2_00113); pyruvate dehydrogenase E1 component subunit beta: bfmBAB (SMSP2_00114); acetolactate synthase I/II/III large subunit: ilvB; acetolactate synthase I/III small subunit: ilvH.
2) 2-(alpha-Hydroxyethyl)thiamine diphosphate + Enzyme N6-(lipoyl)lysine <=> [Dihydrolipoyllysine-residue acetyltransferase] S-acetyldihydrolipoyllysine + Thiamin diphosphate (R03270, EC 1.2.4.1). Catalysed by pyruvate dehydrogenase E1 component subunit alpha: acoA_1; pyruvate dehydrogenase E1 component subunit beta: bfmBAB.
3) [Dihydrolipoyllysine-residue acetyltransferase] S-acetyldihydrolipoyllysine => Acetyl-CoA + Enzyme N6-(dihydrolipoyl)lysine. Acetyl-CoA + Enzyme N6-(dihydrolipoyl)lysine <=> CoA + [Dihydrolipoyllysine-residue acetyltransferase] S-acetyldihydrolipoyllysine (R02569, EC 2.3.1.12). Catalysed by pyruvate dehydrogenase E2 component (dihydrolipoyllysine-residue acetyltransferase): pdhC (SMSP2_00115), odhB (SMSP2_02971).

Name of this pathway: Metabolic pathways - Limihaloglobus sulfuriphilus
KEGG pathway pbas01100
Class: Pathway map
